1219382.0 (lanl/friendlyNets): Fatty acid biosynthesis
Organism: Acinetobacter nectaris
31 reactions and 9 genes.
The model file names no subsystems; reactions are grouped by the subsystem or pathway that their identifiers have in BiGG, VMH, KEGG or MetaCyc, so a group may be only a fragment of its pathway.

- (R)-3-Hydroxyoctanoyl-[acyl-carrier protein] <-> (2E)-Octenoyl-[acp] + H2O in the cytosol. (3R)-3-Hydroxybutanoyl-[acyl-carrier-protein] hydro-lyase (EC 2.3.1.85, 2.3.1.86, 4.2.1.58), encoded by MCF9046018.1.
- NADH + H+ + (2E)-Octenoyl-[acp] -> Octanoyl-ACP + NAD in the cytosol. Octanoyl-[acyl-carrier protein]:malonyl-CoA C-acyltransferase(decarboxylating, oxoacyl- and enoyl-reducing) (EC 1.3.1.9, 2.3.1.86), encoded by MCF9046816.1.
- Octanoyl-ACP + Malonyl-acyl-carrierprotein- -> CO2 + 3-oxodecanoyl-acp + ACP in the cytosol. Octanoyl-[acyl-carrier protein]:malonyl-[acyl-carrier-protein] C-acyltransferase (decarboxylating) (EC 2.3.1.179, 2.3.1.180, 2.3.1.41), encoded by MCF9047539.1.
- (R)-3-Hydroxydecanoyl-[acyl-carrier protein] + NADP <-> 3-oxodecanoyl-acp + NADPH + H+ in the cytosol. (3R)-3-Hydroxydecanoyl-[acyl-carrier-protein]:NADP+ oxidoreductase (EC 1.1.1.100, 2.3.1.85, 2.3.1.86), encoded by MCF9046785.1.
- hexadecanoyl-acp + CoA + H+ <-> Palmitoyl-CoA + ACP in the cytosol. [Acyl-carrier-protein] acetyltransferase, encoded by MCF9046784.1.
- H+ + Malonyl-CoA + ACP <-> CoA + Malonyl-acyl-carrierprotein- in the cytosol. Malonyl-CoA:[acyl-carrier-protein] S-malonyltransferase (EC 2.3.1.39, 2.3.1.85, 2.3.1.86), encoded by MCF9046786.1 or MCF9046784.1.
- Butyryl-ACP + Malonyl-acyl-carrierprotein- -> 3-Oxohexanoyl-[acp] + CO2 + ACP in the cytosol. butyryl-[acyl-carrier protein]:malonyl-[acyl-carrier-protein] C-acyltransferase (decarboxylating) (EC 2.3.1.179, 2.3.1.180, 2.3.1.41), encoded by MCF9047539.1.
- D-3-Hydroxyhexanoyl-[acp] + NADP <-> NADPH + 3-Oxohexanoyl-[acp] in the cytosol. (3R)-3-Hydroxyhexanoyl-[acyl-carrier-protein]:NADP+ oxidoreductase (EC 1.1.1.100, 2.3.1.85, 2.3.1.86), encoded by MCF9046785.1.
- Acetyl-CoA + ACP <-> CoA + Acetyl-ACP in the cytosol. acetyl-CoA:[acyl-carrier-protein] S-acetyltransferase (EC 2.3.1.179, 2.3.1.180, 2.3.1.38), encoded by MCF9046786.1.
- Acetyl-ACP + Malonyl-acyl-carrierprotein- -> Acetoacetyl-ACP + CO2 + ACP in the cytosol. Acyl-[acyl-carrier-protein]:malonyl-[acyl-carrier-protein] C-acyltransferase (decarboxylating) (EC 2.3.1.179, 2.3.1.180, 2.3.1.41), encoded by MCF9047539.1.
- NADP + (R)-3-Hydroxybutanoyl-[acyl-carrier protein] <-> NADPH + Acetoacetyl-ACP in the cytosol. (3R)-3-Hydroxybutanoyl-[acyl-carrier protein]:NADP+ oxidoreductase (EC 1.1.1.100, 2.3.1.85, 2.3.1.86), encoded by MCF9046785.1.
- Hexanoyl-ACP + H+ + Malonyl-acyl-carrierprotein- -> 3-oxooctanoyl-acp + CO2 + ACP in the cytosol. hexanoyl-[acyl-carrier protein]:malonyl-[acyl-carrier-protein] C-acyltransferase (decarboxylating) (EC 2.3.1.179, 2.3.1.180, 2.3.1.41), encoded by MCF9047539.1.
- NADP + (R)-3-Hydroxyoctanoyl-[acyl-carrier protein] <-> NADPH + H+ + 3-oxooctanoyl-acp in the cytosol. (3R)-3-Hydroxyoctanoyl-[acyl-carrier-protein]:NADP+ oxidoreductase (EC 1.1.1.100, 2.3.1.85, 2.3.1.86), encoded by MCF9046785.1.
- Decanoyl-ACP + Malonyl-acyl-carrierprotein- -> 3-oxododecanoyl-acp + CO2 + ACP in the cytosol. Decanoyl-[acyl-carrier protein]:malonyl-[acyl-carrier-protein] C-acyltransferase (decarboxylating) (EC 2.3.1.179, 2.3.1.180, 2.3.1.41), encoded by MCF9047539.1.
- D-3-Hydroxydodecanoyl-[acp] + NADP <-> NADPH + 3-oxododecanoyl-acp in the cytosol. (3R)-3-Hydroxydodecanoyl-[acyl-carrier-protein]:NADP+ oxidoreductase (EC 1.1.1.100, 2.3.1.85, 2.3.1.86), encoded by MCF9046785.1.
- Dodecanoyl-ACP + Malonyl-acyl-carrierprotein- -> 3-oxotetradecanoyl-acp + CO2 + ACP in the cytosol. dodecanoyl-[acyl-carrier-protein]:malonyl-[acyl-carrier-protein] C-acyltransferase (decarboxylating) (EC 2.3.1.179, 2.3.1.180, 2.3.1.41), encoded by MCF9047539.1.
- NADP + HMA <-> NADPH + 3-oxotetradecanoyl-acp in the cytosol. (3R)-3-Hydroxytetradecanoyl-[acyl-carrier-protein]:NADP+ oxidoreductase (EC 1.1.1.100, 2.3.1.85, 2.3.1.86), encoded by MCF9046785.1.
- Myristoyl-ACP + Malonyl-acyl-carrierprotein- -> CO2 + 3-oxohexadecanoyl-acp + ACP in the cytosol. Tetradecanoyl-[acyl-carrier protein]:malonyl-[acyl-carrier-protein] C-acyltransferase (decarboxylating) (EC 2.3.1.179, 2.3.1.180, 2.3.1.41), encoded by MCF9047539.1.
- R-3-hydroxypalmitoyl-acyl-carrierprotein- + NADP <-> 3-oxohexadecanoyl-acp + NADPH in the cytosol. (3R)-3-Hydroxypalmitoyl-[acyl-carrier-protein]:NADP+ oxidoreductase (EC 1.1.1.100, 2.3.1.85, 2.3.1.86), encoded by MCF9046785.1.
- (R)-3-Hydroxybutanoyl-[acyl-carrier protein] <-> But-2-enoyl-[acyl-carrier protein] + H2O in the cytosol. (3R)-3-Hydroxybutanoyl-[acyl-carrier-protein] hydro-lyase (EC 4.2.1.58), encoded by MCF9046018.1.
- NADH + 2 H+ + But-2-enoyl-[acyl-carrier protein] -> NAD + Butyryl-ACP in the cytosol. Butyryl-[acyl-carrier protein]:malonyl-CoA C-acyltransferase(decarboxylating, oxoacyl- and enoyl-reducing) (EC 1.3.1.9, 2.3.1.86), encoded by MCF9046816.1.
- (2E)-Decenoyl-[acp] + NADH + 2 H+ -> NAD + Decanoyl-ACP in the cytosol. Decanoyl-[acyl-carrier protein]:malonyl-CoA C-acyltransferase(decarboxylating, oxoacyl- and enoyl-reducing) (EC 1.3.1.9, 2.3.1.86), encoded by MCF9046816.1.
- D-3-Hydroxyhexanoyl-[acp] <-> (2E)-Hexenoyl-[acp] + H2O in the cytosol. (3R)-3-Hydroxybutanoyl-[acyl-carrier-protein] hydro-lyase (EC 2.3.1.85, 2.3.1.86, 4.2.1.58), encoded by MCF9046018.1.
- NADH + H+ + (2E)-Hexenoyl-[acp] -> NAD + Hexanoyl-ACP in the cytosol. Hexanoyl-[acyl-carrier protein]:malonyl-CoA C-acyltransferase(decarboxylating, oxoacyl- and enoyl-reducing) (EC 1.3.1.9, 2.3.1.86), encoded by MCF9046816.1.
- ATP + CoA + Palmitate -> PPi + AMP + H+ + Palmitoyl-CoA in the cytosol. Palmitate:CoA ligase (AMP-forming) (EC 6.2.1.3), encoded by MCF9045722.1.
- D-3-Hydroxydodecanoyl-[acp] <-> H2O + (2E)-Dodecenoyl-[acp] in the cytosol. (3R)-3-Hydroxybutanoyl-[acyl-carrier-protein] hydro-lyase (EC 2.3.1.85, 2.3.1.86, 4.2.1.58), encoded by MCF9046018.1.
- (2E)-Dodecenoyl-[acp] + NADH + 2 H+ -> Dodecanoyl-ACP + NAD in the cytosol. Dodecanoyl-[acyl-carrier protein]:malonyl-CoA C-acyltransferase(decarboxylating, oxoacyl- and enoyl-reducing) (EC 1.3.1.9, 2.3.1.86), encoded by MCF9046816.1.
- ATP + Acetyl-CoA + H2CO3 -> ADP + Phosphate + H+ + Malonyl-CoA in the cytosol. Acetyl-CoA:carbon-dioxide ligase (ADP-forming) (EC 6.4.1.2), encoded by MCF9047309.1 or MCF9046295.1.
- (2E)-Tetradecenoyl-[acp] + NADH + 2 H+ -> NAD + Myristoyl-ACP in the cytosol. Tetradecanoyl-[acyl-carrier protein]:malonyl-CoA C-acyltransferase(decarboxylating, oxoacyl- and enoyl-reducing) (EC 1.3.1.9, 2.3.1.86), encoded by MCF9046816.1.
- R-3-hydroxypalmitoyl-acyl-carrierprotein- <-> H2O + (2E)-Hexadecenoyl-[acp] in the cytosol. (3R)-3-Hydroxypalmitoyl-[acyl-carrier-protein] hydro-lyase (EC 2.3.1.85, 2.3.1.86, 4.2.1.61), encoded by MCF9046018.1.
- (2E)-Hexadecenoyl-[acp] + NADH + H+ -> NAD + hexadecanoyl-acp in the cytosol. Hexadecanoyl-[acyl-carrier protein]:malonyl-CoA C-acyltransferase(decarboxylating, oxoacyl- and enoyl-reducing) (EC 1.3.1.9, 2.3.1.86), encoded by MCF9046816.1.